Teichoic acid biosynthesis - Hymenobacter sp. DG25B
KEGG pathway hyd00552
Organism: Hymenobacter sp. DG25B (Prokaryotes > Bacteria > Bacteroidota > Hymenobacter)
Derived from the reference map by orthology, which does not show that the pathway is active here.
Class: Metabolism > Glycan biosynthesis and metabolism

## Reactions
* di-trans,poly-cis-Undecaprenyl diphosphate => di-trans,poly-cis-Undecaprenyl phosphate. di-trans,poly-cis-Undecaprenyl diphosphate + H2O <=> di-trans,poly-cis-Undecaprenyl phosphate + Orthophosphate (R05627, EC 3.6.1.27). Catalysed by undecaprenyl-diphosphatase: PK28_13705; undecaprenyl-diphosphatase: PK28_10455.
* UDP-N-acetyl-D-glucosamine + di-trans,poly-cis-Undecaprenyl phosphate => N-Acetyl-alpha-D-glucosaminyl-diphospho-ditrans,octacis-undecaprenol. UDP-N-acetyl-D-glucosamine + di-trans,poly-cis-Undecaprenyl phosphate <=> N-Acetyl-alpha-D-glucosaminyl-diphospho-ditrans,octacis-undecaprenol + UMP (R12859, EC 2.7.8.33). Catalysed by UDP-GlcNAc:undecaprenyl-phosphate/decaprenyl-phosphate GlcNAc-1-phosphate transferase: PK28_03325.
* N-Acetyl-alpha-D-glucosaminyl-diphospho-ditrans,octacis-undecaprenol + UDP-N-acetyl-D-mannosamine => N-Acetyl-beta-D-mannosaminyl-(1->4)-N-acetyl-alpha-D-glucosaminyl-diphospho-ditrans,octacis-undecaprenol. UDP-N-acetyl-D-mannosamine + N-Acetyl-alpha-D-glucosaminyl-diphospho-ditrans,octacis-undecaprenol <=> N-Acetyl-beta-D-mannosaminyl-(1->4)-N-acetyl-alpha-D-glucosaminyl-diphospho-ditrans,octacis-undecaprenol + UDP (R06129, EC 2.4.1.187). Catalysed by N-acetylglucosaminyldiphosphoundecaprenol N-acetyl-beta-D-mannosaminyltransferase: PK28_07660.
